One subsystem of 1408452.3 (emmamglass/ProbioticsAndWomensHealth), a genome-scale metabolic model of Mycobacterium genavense ATCC 51234: 8 reactions and 9 genes.
The model file names no subsystems; reactions are grouped by the subsystem or pathway that their identifiers have in BiGG, VMH, KEGG or MetaCyc, so a group may be only a fragment of its pathway.
Gene identifiers with a prefix, such as mfj:MFLOJ_28740, appear to be sequence matches in KEGG and can belong to other species.

1. glycine oxidase, EC 1.4.3.19
   Glycine -> Iminoglycine + 2 H+  (cytosol)
   Genes: mfj:MFLOJ_28740

2. 1-Deoxy-D-Xylulose-5-Phosphate Synthase, EC 2.2.1.7
   Pyruvate + H+ + Glyceraldehyde3-phosphate -> CO2 + 1-deoxy-D-xylulose5-phosphate  (cytosol)
   Genes: mfj:MFLOJ_14030

3. Hydroxymethylpyrimidine Kinase (Phosphorylating), EC 2.7.1.49
   Toxopyrimidine + ATP <-> ADP + H+ + 4-Amino-5-phosphomethyl-2-methylpyrimidine  (cytosol)
   Genes: mshg:MSG_00631

4. Hydroxymethylpyrimidine Phosphokinase, EC 2.7.4.7
   4-Amino-5-phosphomethyl-2-methylpyrimidine + ATP <-> ADP + 4-Amino-2-methyl-5-diphosphomethylpyrimidine  (cytosol)
   Genes: mshg:MSG_00631

5. Tmp-Ppase, EC 2.5.1.3
   4-Methyl-5--2-phosphoethyl-thiazole + 4-Amino-2-methyl-5-diphosphomethylpyrimidine + H+ <-> PPi + Thiamine phosphate  (cytosol)
   Genes: mfj:MFLOJ_28750

6. Rxnqt-4191.D, EC 3.1.3.-, 3.1.3.100, 3.1.3.2
   Thiamine phosphate + H2O -> Thiamin + Phosphate + H+  (cytosol)
   Genes: llm:llmg_1854 or mfj:MFLOJ_21540 or psuu:Psuf_007680

7. ATP:thiamin-phosphate phosphotransferase, EC 2.7.4.16
   ATP + Thiamine phosphate -> ADP + TPP  (cytosol)
   Genes: aja:AJAP_17455 or mfj:MFLOJ_17110

8. Thiamin Diphosphate Phosphohydrolase, EC 3.6.1.15
   H2O + TPP <-> Phosphate + H+ + Thiamine phosphate  (cytosol)
   Genes: mfj:MFLOJ_21540 or psuu:Psuf_007680

Genes: llm:llmg_1854, mfj:MFLOJ_21540, psuu:Psuf_007680, aja:AJAP_17455, mfj:MFLOJ_17110, mfj:MFLOJ_28740, mfj:MFLOJ_14030, mfj:MFLOJ_28750, mshg:MSG_00631

Subsystem: Thiamine metabolism